modelPP_COL (edkerk/pcSecYeastSpecies): Reactions with no subsystem (part 87 of 117)
Organism: Komagataella phaffii GS115
18080 reactions and 849 genes.

reaction | equation | compartment | EC | gene rule | PMID
r_PAS_chr2-2_0286_peptide_translation | 3070 H2O + 1535 ATP + 1535 GTP + 32 L-Tyrosyl-tRNA(Tyr) + 46 L-Alanyl-tRNA(Ala) + 37 L-Arginyl-tRNA(Arg) + 38 L-Asparaginyl-tRNA(Asn) + 16 L-Cysteinyl-tRNA(Cys) + 20 L-Glutaminyl-tRNA(Gln) + 37 Glycyl-tRNA(Gly) + 17 L-Histidyl-tRNA(His) + 47 L-Isoleucyl-tRNA(Ile) + 82 L-Leucyl-tRNA(Leu) + 54 L-Lysine-tRNA (Lys) + 18 L-Methionyl-tRNA (Met) + 37 L-Phenylalanyl-tRNA(Phe) + 37 L-Prolyl-tRNA(Pro) + 63 L-Seryl-tRNA(Ser) + 38 L-Threonyl-tRNA(Thr) + 18 L-Tryptophanyl-tRNA(Trp) + 53 L-Valyl-tRNA(Val) + 36 L-Aspartyl-tRNA(Asp) + 41 L-Glutamyl-tRNA(Glu) -> 3070 H+ + 3070 Phosphate + 1535 ADP + 1535 GDP + 32 tRNA(Tyr) + 46 tRNA(Ala) + 37 tRNA(Arg) + 38 tRNA(Asn) + 16 tRNA(Cys) + 20 tRNA(Gln) + 37 tRNA(Gly) + 17 tRNA(His) + 47 tRNA(Ile) + 82 tRNA(Leu) + 54 tRNA(Lys) + 18 tRNA(Met) + 37 tRNA(Phe) + 37 tRNA(Pro) + 63 tRNA(Ser) + 38 tRNA(Thr) + 18 tRNA(Trp) + 53 tRNA(Val) + 36 tRNA(Asp) + 41 tRNA (Glu) + PAS_chr2-2_0286_peptide | cytoplasm | - | - | -
r_PAS_chr2-2_0288_peptide_translation | 1314 H2O + 657 ATP + 657 GTP + 10 L-Tyrosyl-tRNA(Tyr) + 33 L-Alanyl-tRNA(Ala) + 10 L-Arginyl-tRNA(Arg) + 14 L-Asparaginyl-tRNA(Asn) + 3 L-Cysteinyl-tRNA(Cys) + 5 L-Glutaminyl-tRNA(Gln) + 28 Glycyl-tRNA(Gly) + 9 L-Histidyl-tRNA(His) + 22 L-Isoleucyl-tRNA(Ile) + 31 L-Leucyl-tRNA(Leu) + 20 L-Lysine-tRNA (Lys) + 8 L-Methionyl-tRNA (Met) + 12 L-Phenylalanyl-tRNA(Phe) + 18 L-Prolyl-tRNA(Pro) + 19 L-Seryl-tRNA(Ser) + 17 L-Threonyl-tRNA(Thr) + 4 L-Tryptophanyl-tRNA(Trp) + 23 L-Valyl-tRNA(Val) + 21 L-Aspartyl-tRNA(Asp) + 21 L-Glutamyl-tRNA(Glu) -> 1314 H+ + 1314 Phosphate + 657 ADP + 657 GDP + 10 tRNA(Tyr) + 33 tRNA(Ala) + 10 tRNA(Arg) + 14 tRNA(Asn) + 3 tRNA(Cys) + 5 tRNA(Gln) + 28 tRNA(Gly) + 9 tRNA(His) + 22 tRNA(Ile) + 31 tRNA(Leu) + 20 tRNA(Lys) + 8 tRNA(Met) + 12 tRNA(Phe) + 18 tRNA(Pro) + 19 tRNA(Ser) + 17 tRNA(Thr) + 4 tRNA(Trp) + 23 tRNA(Val) + 21 tRNA(Asp) + 21 tRNA (Glu) + PAS_chr2-2_0288_peptide | cytoplasm | - | - | -
r_PAS_chr2-2_0290_peptide_translation | 1102 H2O + 551 ATP + 551 GTP + 7 L-Tyrosyl-tRNA(Tyr) + 17 L-Alanyl-tRNA(Ala) + 16 L-Arginyl-tRNA(Arg) + 12 L-Asparaginyl-tRNA(Asn) + 5 L-Cysteinyl-tRNA(Cys) + 15 L-Glutaminyl-tRNA(Gln) + 13 Glycyl-tRNA(Gly) + 6 L-Histidyl-tRNA(His) + 12 L-Isoleucyl-tRNA(Ile) + 14 L-Leucyl-tRNA(Leu) + 22 L-Lysine-tRNA (Lys) + 6 L-Methionyl-tRNA (Met) + 8 L-Phenylalanyl-tRNA(Phe) + 22 L-Prolyl-tRNA(Pro) + 32 L-Seryl-tRNA(Ser) + 7 L-Threonyl-tRNA(Thr) + 11 L-Tryptophanyl-tRNA(Trp) + 15 L-Valyl-tRNA(Val) + 16 L-Aspartyl-tRNA(Asp) + 19 L-Glutamyl-tRNA(Glu) -> 1102 H+ + 1102 Phosphate + 551 ADP + 551 GDP + 7 tRNA(Tyr) + 17 tRNA(Ala) + 16 tRNA(Arg) + 12 tRNA(Asn) + 5 tRNA(Cys) + 15 tRNA(Gln) + 13 tRNA(Gly) + 6 tRNA(His) + 12 tRNA(Ile) + 14 tRNA(Leu) + 22 tRNA(Lys) + 6 tRNA(Met) + 8 tRNA(Phe) + 22 tRNA(Pro) + 32 tRNA(Ser) + 7 tRNA(Thr) + 11 tRNA(Trp) + 15 tRNA(Val) + 16 tRNA(Asp) + 19 tRNA (Glu) + PAS_chr2-2_0290_peptide | cytoplasm | - | - | -
r_PAS_chr2-2_0293_peptide_translation | 1110 H2O + 555 ATP + 555 GTP + 9 L-Tyrosyl-tRNA(Tyr) + 19 L-Alanyl-tRNA(Ala) + 14 L-Arginyl-tRNA(Arg) + 13 L-Asparaginyl-tRNA(Asn) + 3 L-Cysteinyl-tRNA(Cys) + 10 L-Glutaminyl-tRNA(Gln) + 16 Glycyl-tRNA(Gly) + 7 L-Histidyl-tRNA(His) + 5 L-Isoleucyl-tRNA(Ile) + 21 L-Leucyl-tRNA(Leu) + 20 L-Lysine-tRNA (Lys) + 9 L-Methionyl-tRNA (Met) + 11 L-Phenylalanyl-tRNA(Phe) + 23 L-Prolyl-tRNA(Pro) + 21 L-Seryl-tRNA(Ser) + 14 L-Threonyl-tRNA(Thr) + 9 L-Tryptophanyl-tRNA(Trp) + 16 L-Valyl-tRNA(Val) + 21 L-Aspartyl-tRNA(Asp) + 16 L-Glutamyl-tRNA(Glu) -> 1110 H+ + 1110 Phosphate + 555 ADP + 555 GDP + 9 tRNA(Tyr) + 19 tRNA(Ala) + 14 tRNA(Arg) + 13 tRNA(Asn) + 3 tRNA(Cys) + 10 tRNA(Gln) + 16 tRNA(Gly) + 7 tRNA(His) + 5 tRNA(Ile) + 21 tRNA(Leu) + 20 tRNA(Lys) + 9 tRNA(Met) + 11 tRNA(Phe) + 23 tRNA(Pro) + 21 tRNA(Ser) + 14 tRNA(Thr) + 9 tRNA(Trp) + 16 tRNA(Val) + 21 tRNA(Asp) + 16 tRNA (Glu) + PAS_chr2-2_0293_peptide | cytoplasm | - | - | -
r_PAS_chr2-2_0294_peptide_translation | 1590 H2O + 795 ATP + 795 GTP + 21 L-Tyrosyl-tRNA(Tyr) + 34 L-Alanyl-tRNA(Ala) + 21 L-Arginyl-tRNA(Arg) + 15 L-Asparaginyl-tRNA(Asn) + 6 L-Cysteinyl-tRNA(Cys) + 15 L-Glutaminyl-tRNA(Gln) + 37 Glycyl-tRNA(Gly) + 6 L-Histidyl-tRNA(His) + 15 L-Isoleucyl-tRNA(Ile) + 25 L-Leucyl-tRNA(Leu) + 27 L-Lysine-tRNA (Lys) + 19 L-Methionyl-tRNA (Met) + 17 L-Phenylalanyl-tRNA(Phe) + 15 L-Prolyl-tRNA(Pro) + 30 L-Seryl-tRNA(Ser) + 20 L-Threonyl-tRNA(Thr) + 3 L-Tryptophanyl-tRNA(Trp) + 25 L-Valyl-tRNA(Val) + 14 L-Aspartyl-tRNA(Asp) + 32 L-Glutamyl-tRNA(Glu) -> 1590 H+ + 1590 Phosphate + 795 ADP + 795 GDP + 21 tRNA(Tyr) + 34 tRNA(Ala) + 21 tRNA(Arg) + 15 tRNA(Asn) + 6 tRNA(Cys) + 15 tRNA(Gln) + 37 tRNA(Gly) + 6 tRNA(His) + 15 tRNA(Ile) + 25 tRNA(Leu) + 27 tRNA(Lys) + 19 tRNA(Met) + 17 tRNA(Phe) + 15 tRNA(Pro) + 30 tRNA(Ser) + 20 tRNA(Thr) + 3 tRNA(Trp) + 25 tRNA(Val) + 14 tRNA(Asp) + 32 tRNA (Glu) + PAS_chr2-2_0294_peptide | cytoplasm | - | - | -
r_PAS_chr2-2_0302_peptide_translation | 3106 H2O + 1553 ATP + 1553 GTP + 20 L-Tyrosyl-tRNA(Tyr) + 42 L-Alanyl-tRNA(Ala) + 35 L-Arginyl-tRNA(Arg) + 43 L-Asparaginyl-tRNA(Asn) + 7 L-Cysteinyl-tRNA(Cys) + 26 L-Glutaminyl-tRNA(Gln) + 46 Glycyl-tRNA(Gly) + 24 L-Histidyl-tRNA(His) + 66 L-Isoleucyl-tRNA(Ile) + 69 L-Leucyl-tRNA(Leu) + 47 L-Lysine-tRNA (Lys) + 10 L-Methionyl-tRNA (Met) + 36 L-Phenylalanyl-tRNA(Phe) + 31 L-Prolyl-tRNA(Pro) + 70 L-Seryl-tRNA(Ser) + 46 L-Threonyl-tRNA(Thr) + 3 L-Tryptophanyl-tRNA(Trp) + 57 L-Valyl-tRNA(Val) + 45 L-Aspartyl-tRNA(Asp) + 53 L-Glutamyl-tRNA(Glu) -> 3106 H+ + 3106 Phosphate + 1553 ADP + 1553 GDP + 20 tRNA(Tyr) + 42 tRNA(Ala) + 35 tRNA(Arg) + 43 tRNA(Asn) + 7 tRNA(Cys) + 26 tRNA(Gln) + 46 tRNA(Gly) + 24 tRNA(His) + 66 tRNA(Ile) + 69 tRNA(Leu) + 47 tRNA(Lys) + 10 tRNA(Met) + 36 tRNA(Phe) + 31 tRNA(Pro) + 70 tRNA(Ser) + 46 tRNA(Thr) + 3 tRNA(Trp) + 57 tRNA(Val) + 45 tRNA(Asp) + 53 tRNA (Glu) + PAS_chr2-2_0302_peptide | cytoplasm | - | - | -
r_PAS_chr2-2_0303_peptide_translation | 1858 H2O + 929 ATP + 929 GTP + 10 L-Tyrosyl-tRNA(Tyr) + 30 L-Alanyl-tRNA(Ala) + 23 L-Arginyl-tRNA(Arg) + 22 L-Asparaginyl-tRNA(Asn) + 2 L-Cysteinyl-tRNA(Cys) + 15 L-Glutaminyl-tRNA(Gln) + 36 Glycyl-tRNA(Gly) + 10 L-Histidyl-tRNA(His) + 24 L-Isoleucyl-tRNA(Ile) + 54 L-Leucyl-tRNA(Leu) + 19 L-Lysine-tRNA (Lys) + 11 L-Methionyl-tRNA (Met) + 20 L-Phenylalanyl-tRNA(Phe) + 25 L-Prolyl-tRNA(Pro) + 39 L-Seryl-tRNA(Ser) + 33 L-Threonyl-tRNA(Thr) + 8 L-Tryptophanyl-tRNA(Trp) + 33 L-Valyl-tRNA(Val) + 24 L-Aspartyl-tRNA(Asp) + 26 L-Glutamyl-tRNA(Glu) -> 1858 H+ + 1858 Phosphate + 929 ADP + 929 GDP + 10 tRNA(Tyr) + 30 tRNA(Ala) + 23 tRNA(Arg) + 22 tRNA(Asn) + 2 tRNA(Cys) + 15 tRNA(Gln) + 36 tRNA(Gly) + 10 tRNA(His) + 24 tRNA(Ile) + 54 tRNA(Leu) + 19 tRNA(Lys) + 11 tRNA(Met) + 20 tRNA(Phe) + 25 tRNA(Pro) + 39 tRNA(Ser) + 33 tRNA(Thr) + 8 tRNA(Trp) + 33 tRNA(Val) + 24 tRNA(Asp) + 26 tRNA (Glu) + PAS_chr2-2_0303_peptide | cytoplasm | - | - | -
r_PAS_chr2-2_0309_peptide_translation | 586 H2O + 293 ATP + 293 GTP + 7 L-Tyrosyl-tRNA(Tyr) + 6 L-Alanyl-tRNA(Ala) + 5 L-Arginyl-tRNA(Arg) + 8 L-Asparaginyl-tRNA(Asn) + L-Cysteinyl-tRNA(Cys) + 3 L-Glutaminyl-tRNA(Gln) + 9 Glycyl-tRNA(Gly) + 9 L-Isoleucyl-tRNA(Ile) + 15 L-Leucyl-tRNA(Leu) + 10 L-Lysine-tRNA (Lys) + 5 L-Methionyl-tRNA (Met) + 7 L-Phenylalanyl-tRNA(Phe) + 4 L-Prolyl-tRNA(Pro) + 16 L-Seryl-tRNA(Ser) + 9 L-Threonyl-tRNA(Thr) + L-Tryptophanyl-tRNA(Trp) + 9 L-Valyl-tRNA(Val) + 15 L-Aspartyl-tRNA(Asp) + 7 L-Glutamyl-tRNA(Glu) -> 586 H+ + 586 Phosphate + 293 ADP + 293 GDP + 7 tRNA(Tyr) + 6 tRNA(Ala) + 5 tRNA(Arg) + 8 tRNA(Asn) + tRNA(Cys) + 3 tRNA(Gln) + 9 tRNA(Gly) + 9 tRNA(Ile) + 15 tRNA(Leu) + 10 tRNA(Lys) + 5 tRNA(Met) + 7 tRNA(Phe) + 4 tRNA(Pro) + 16 tRNA(Ser) + 9 tRNA(Thr) + tRNA(Trp) + 9 tRNA(Val) + 15 tRNA(Asp) + 7 tRNA (Glu) + PAS_chr2-2_0309_peptide | cytoplasm | - | - | -
r_PAS_chr2-2_0311_peptide_translation | 686 H2O + 343 ATP + 343 GTP + 8 L-Tyrosyl-tRNA(Tyr) + 2 L-Alanyl-tRNA(Ala) + 8 L-Arginyl-tRNA(Arg) + 12 L-Asparaginyl-tRNA(Asn) + 7 L-Cysteinyl-tRNA(Cys) + 6 L-Glutaminyl-tRNA(Gln) + 13 Glycyl-tRNA(Gly) + 6 L-Histidyl-tRNA(His) + 11 L-Isoleucyl-tRNA(Ile) + 13 L-Leucyl-tRNA(Leu) + 9 L-Lysine-tRNA (Lys) + 4 L-Methionyl-tRNA (Met) + 7 L-Phenylalanyl-tRNA(Phe) + 13 L-Prolyl-tRNA(Pro) + 5 L-Seryl-tRNA(Ser) + 10 L-Threonyl-tRNA(Thr) + 2 L-Tryptophanyl-tRNA(Trp) + 12 L-Valyl-tRNA(Val) + 10 L-Aspartyl-tRNA(Asp) + 13 L-Glutamyl-tRNA(Glu) -> 686 H+ + 686 Phosphate + 343 ADP + 343 GDP + 8 tRNA(Tyr) + 2 tRNA(Ala) + 8 tRNA(Arg) + 12 tRNA(Asn) + 7 tRNA(Cys) + 6 tRNA(Gln) + 13 tRNA(Gly) + 6 tRNA(His) + 11 tRNA(Ile) + 13 tRNA(Leu) + 9 tRNA(Lys) + 4 tRNA(Met) + 7 tRNA(Phe) + 13 tRNA(Pro) + 5 tRNA(Ser) + 10 tRNA(Thr) + 2 tRNA(Trp) + 12 tRNA(Val) + 10 tRNA(Asp) + 13 tRNA (Glu) + PAS_chr2-2_0311_peptide | cytoplasm | - | - | -
r_PAS_chr2-2_0314_peptide_translation | 5054 H2O + 2527 ATP + 2527 GTP + 37 L-Tyrosyl-tRNA(Tyr) + 71 L-Alanyl-tRNA(Ala) + 62 L-Arginyl-tRNA(Arg) + 75 L-Asparaginyl-tRNA(Asn) + 12 L-Cysteinyl-tRNA(Cys) + 45 L-Glutaminyl-tRNA(Gln) + 63 Glycyl-tRNA(Gly) + 33 L-Histidyl-tRNA(His) + 83 L-Isoleucyl-tRNA(Ile) + 148 L-Leucyl-tRNA(Leu) + 91 L-Lysine-tRNA (Lys) + 19 L-Methionyl-tRNA (Met) + 49 L-Phenylalanyl-tRNA(Phe) + 57 L-Prolyl-tRNA(Pro) + 112 L-Seryl-tRNA(Ser) + 59 L-Threonyl-tRNA(Thr) + 10 L-Tryptophanyl-tRNA(Trp) + 74 L-Valyl-tRNA(Val) + 76 L-Aspartyl-tRNA(Asp) + 87 L-Glutamyl-tRNA(Glu) -> 5054 H+ + 5054 Phosphate + 2527 ADP + 2527 GDP + 37 tRNA(Tyr) + 71 tRNA(Ala) + 62 tRNA(Arg) + 75 tRNA(Asn) + 12 tRNA(Cys) + 45 tRNA(Gln) + 63 tRNA(Gly) + 33 tRNA(His) + 83 tRNA(Ile) + 148 tRNA(Leu) + 91 tRNA(Lys) + 19 tRNA(Met) + 49 tRNA(Phe) + 57 tRNA(Pro) + 112 tRNA(Ser) + 59 tRNA(Thr) + 10 tRNA(Trp) + 74 tRNA(Val) + 76 tRNA(Asp) + 87 tRNA (Glu) + PAS_chr2-2_0314_peptide | cytoplasm | - | - | -
r_PAS_chr2-2_0317_peptide_translation | 1730 H2O + 865 ATP + 865 GTP + 16 L-Tyrosyl-tRNA(Tyr) + 26 L-Alanyl-tRNA(Ala) + 17 L-Arginyl-tRNA(Arg) + 18 L-Asparaginyl-tRNA(Asn) + 8 L-Cysteinyl-tRNA(Cys) + 22 L-Glutaminyl-tRNA(Gln) + 24 Glycyl-tRNA(Gly) + 16 L-Histidyl-tRNA(His) + 37 L-Isoleucyl-tRNA(Ile) + 38 L-Leucyl-tRNA(Leu) + 28 L-Lysine-tRNA (Lys) + 13 L-Methionyl-tRNA (Met) + 17 L-Phenylalanyl-tRNA(Phe) + 17 L-Prolyl-tRNA(Pro) + 31 L-Seryl-tRNA(Ser) + 21 L-Threonyl-tRNA(Thr) + 8 L-Tryptophanyl-tRNA(Trp) + 22 L-Valyl-tRNA(Val) + 21 L-Aspartyl-tRNA(Asp) + 32 L-Glutamyl-tRNA(Glu) -> 1730 H+ + 1730 Phosphate + 865 ADP + 865 GDP + 16 tRNA(Tyr) + 26 tRNA(Ala) + 17 tRNA(Arg) + 18 tRNA(Asn) + 8 tRNA(Cys) + 22 tRNA(Gln) + 24 tRNA(Gly) + 16 tRNA(His) + 37 tRNA(Ile) + 38 tRNA(Leu) + 28 tRNA(Lys) + 13 tRNA(Met) + 17 tRNA(Phe) + 17 tRNA(Pro) + 31 tRNA(Ser) + 21 tRNA(Thr) + 8 tRNA(Trp) + 22 tRNA(Val) + 21 tRNA(Asp) + 32 tRNA (Glu) + PAS_chr2-2_0317_peptide | cytoplasm | - | - | -
r_PAS_chr2-2_0318_peptide_translation | 1754 H2O + 877 ATP + 877 GTP + 10 L-Tyrosyl-tRNA(Tyr) + 30 L-Alanyl-tRNA(Ala) + 14 L-Arginyl-tRNA(Arg) + 19 L-Asparaginyl-tRNA(Asn) + 5 L-Cysteinyl-tRNA(Cys) + 17 L-Glutaminyl-tRNA(Gln) + 30 Glycyl-tRNA(Gly) + 9 L-Histidyl-tRNA(His) + 27 L-Isoleucyl-tRNA(Ile) + 44 L-Leucyl-tRNA(Leu) + 27 L-Lysine-tRNA (Lys) + 12 L-Methionyl-tRNA (Met) + 23 L-Phenylalanyl-tRNA(Phe) + 17 L-Prolyl-tRNA(Pro) + 44 L-Seryl-tRNA(Ser) + 25 L-Threonyl-tRNA(Thr) + 5 L-Tryptophanyl-tRNA(Trp) + 28 L-Valyl-tRNA(Val) + 25 L-Aspartyl-tRNA(Asp) + 27 L-Glutamyl-tRNA(Glu) -> 1754 H+ + 1754 Phosphate + 877 ADP + 877 GDP + 10 tRNA(Tyr) + 30 tRNA(Ala) + 14 tRNA(Arg) + 19 tRNA(Asn) + 5 tRNA(Cys) + 17 tRNA(Gln) + 30 tRNA(Gly) + 9 tRNA(His) + 27 tRNA(Ile) + 44 tRNA(Leu) + 27 tRNA(Lys) + 12 tRNA(Met) + 23 tRNA(Phe) + 17 tRNA(Pro) + 44 tRNA(Ser) + 25 tRNA(Thr) + 5 tRNA(Trp) + 28 tRNA(Val) + 25 tRNA(Asp) + 27 tRNA (Glu) + PAS_chr2-2_0318_peptide | cytoplasm | - | - | -
r_PAS_chr2-2_0322_peptide_translation | 862 H2O + 431 ATP + 431 GTP + 10 L-Tyrosyl-tRNA(Tyr) + 9 L-Alanyl-tRNA(Ala) + 6 L-Arginyl-tRNA(Arg) + 15 L-Asparaginyl-tRNA(Asn) + 4 L-Cysteinyl-tRNA(Cys) + 7 L-Glutaminyl-tRNA(Gln) + 10 Glycyl-tRNA(Gly) + 14 L-Histidyl-tRNA(His) + 16 L-Isoleucyl-tRNA(Ile) + 20 L-Leucyl-tRNA(Leu) + 20 L-Lysine-tRNA (Lys) + 5 L-Methionyl-tRNA (Met) + 4 L-Phenylalanyl-tRNA(Phe) + 8 L-Prolyl-tRNA(Pro) + 20 L-Seryl-tRNA(Ser) + 7 L-Threonyl-tRNA(Thr) + 3 L-Tryptophanyl-tRNA(Trp) + 11 L-Valyl-tRNA(Val) + 9 L-Aspartyl-tRNA(Asp) + 17 L-Glutamyl-tRNA(Glu) -> 862 H+ + 862 Phosphate + 431 ADP + 431 GDP + 10 tRNA(Tyr) + 9 tRNA(Ala) + 6 tRNA(Arg) + 15 tRNA(Asn) + 4 tRNA(Cys) + 7 tRNA(Gln) + 10 tRNA(Gly) + 14 tRNA(His) + 16 tRNA(Ile) + 20 tRNA(Leu) + 20 tRNA(Lys) + 5 tRNA(Met) + 4 tRNA(Phe) + 8 tRNA(Pro) + 20 tRNA(Ser) + 7 tRNA(Thr) + 3 tRNA(Trp) + 11 tRNA(Val) + 9 tRNA(Asp) + 17 tRNA (Glu) + PAS_chr2-2_0322_peptide | cytoplasm | - | - | -
r_PAS_chr2-2_0329_peptide_translation | 1930 H2O + 965 ATP + 965 GTP + 13 L-Tyrosyl-tRNA(Tyr) + 43 L-Alanyl-tRNA(Ala) + 27 L-Arginyl-tRNA(Arg) + 13 L-Asparaginyl-tRNA(Asn) + 5 L-Cysteinyl-tRNA(Cys) + 16 L-Glutaminyl-tRNA(Gln) + 22 Glycyl-tRNA(Gly) + 14 L-Histidyl-tRNA(His) + 32 L-Isoleucyl-tRNA(Ile) + 52 L-Leucyl-tRNA(Leu) + 31 L-Lysine-tRNA (Lys) + 13 L-Methionyl-tRNA (Met) + 17 L-Phenylalanyl-tRNA(Phe) + 16 L-Prolyl-tRNA(Pro) + 33 L-Seryl-tRNA(Ser) + 30 L-Threonyl-tRNA(Thr) + 7 L-Tryptophanyl-tRNA(Trp) + 28 L-Valyl-tRNA(Val) + 33 L-Aspartyl-tRNA(Asp) + 37 L-Glutamyl-tRNA(Glu) -> 1930 H+ + 1930 Phosphate + 965 ADP + 965 GDP + 13 tRNA(Tyr) + 43 tRNA(Ala) + 27 tRNA(Arg) + 13 tRNA(Asn) + 5 tRNA(Cys) + 16 tRNA(Gln) + 22 tRNA(Gly) + 14 tRNA(His) + 32 tRNA(Ile) + 52 tRNA(Leu) + 31 tRNA(Lys) + 13 tRNA(Met) + 17 tRNA(Phe) + 16 tRNA(Pro) + 33 tRNA(Ser) + 30 tRNA(Thr) + 7 tRNA(Trp) + 28 tRNA(Val) + 33 tRNA(Asp) + 37 tRNA (Glu) + PAS_chr2-2_0329_peptide | cytoplasm | - | - | -
r_PAS_chr2-2_0330_peptide_translation | 1518 H2O + 759 ATP + 759 GTP + 18 L-Tyrosyl-tRNA(Tyr) + 27 L-Alanyl-tRNA(Ala) + 14 L-Arginyl-tRNA(Arg) + 11 L-Asparaginyl-tRNA(Asn) + 7 L-Cysteinyl-tRNA(Cys) + 6 L-Glutaminyl-tRNA(Gln) + 17 Glycyl-tRNA(Gly) + 8 L-Histidyl-tRNA(His) + 29 L-Isoleucyl-tRNA(Ile) + 48 L-Leucyl-tRNA(Leu) + 11 L-Lysine-tRNA (Lys) + 12 L-Methionyl-tRNA (Met) + 31 L-Phenylalanyl-tRNA(Phe) + 25 L-Prolyl-tRNA(Pro) + 37 L-Seryl-tRNA(Ser) + 21 L-Threonyl-tRNA(Thr) + 13 L-Tryptophanyl-tRNA(Trp) + 22 L-Valyl-tRNA(Val) + 14 L-Aspartyl-tRNA(Asp) + 8 L-Glutamyl-tRNA(Glu) -> 1518 H+ + 1518 Phosphate + 759 ADP + 759 GDP + 18 tRNA(Tyr) + 27 tRNA(Ala) + 14 tRNA(Arg) + 11 tRNA(Asn) + 7 tRNA(Cys) + 6 tRNA(Gln) + 17 tRNA(Gly) + 8 tRNA(His) + 29 tRNA(Ile) + 48 tRNA(Leu) + 11 tRNA(Lys) + 12 tRNA(Met) + 31 tRNA(Phe) + 25 tRNA(Pro) + 37 tRNA(Ser) + 21 tRNA(Thr) + 13 tRNA(Trp) + 22 tRNA(Val) + 14 tRNA(Asp) + 8 tRNA (Glu) + PAS_chr2-2_0330_peptide | cytoplasm | - | - | -
r_PAS_chr2-2_0337_peptide_translation | 1302 H2O + 651 ATP + 651 GTP + 11 L-Tyrosyl-tRNA(Tyr) + 37 L-Alanyl-tRNA(Ala) + 10 L-Arginyl-tRNA(Arg) + 10 L-Asparaginyl-tRNA(Asn) + 4 L-Cysteinyl-tRNA(Cys) + 9 L-Glutaminyl-tRNA(Gln) + 19 Glycyl-tRNA(Gly) + L-Histidyl-tRNA(His) + 25 L-Isoleucyl-tRNA(Ile) + 33 L-Leucyl-tRNA(Leu) + 30 L-Lysine-tRNA (Lys) + 4 L-Methionyl-tRNA (Met) + 13 L-Phenylalanyl-tRNA(Phe) + 8 L-Prolyl-tRNA(Pro) + 23 L-Seryl-tRNA(Ser) + 17 L-Threonyl-tRNA(Thr) + 2 L-Tryptophanyl-tRNA(Trp) + 21 L-Valyl-tRNA(Val) + 20 L-Aspartyl-tRNA(Asp) + 28 L-Glutamyl-tRNA(Glu) -> 1302 H+ + 1302 Phosphate + 651 ADP + 651 GDP + 11 tRNA(Tyr) + 37 tRNA(Ala) + 10 tRNA(Arg) + 10 tRNA(Asn) + 4 tRNA(Cys) + 9 tRNA(Gln) + 19 tRNA(Gly) + tRNA(His) + 25 tRNA(Ile) + 33 tRNA(Leu) + 30 tRNA(Lys) + 4 tRNA(Met) + 13 tRNA(Phe) + 8 tRNA(Pro) + 23 tRNA(Ser) + 17 tRNA(Thr) + 2 tRNA(Trp) + 21 tRNA(Val) + 20 tRNA(Asp) + 28 tRNA (Glu) + PAS_chr2-2_0337_peptide | cytoplasm | - | - | -
r_PAS_chr2-2_0338_peptide_translation | 1414 H2O + 707 ATP + 707 GTP + 11 L-Tyrosyl-tRNA(Tyr) + 38 L-Alanyl-tRNA(Ala) + 14 L-Arginyl-tRNA(Arg) + 14 L-Asparaginyl-tRNA(Asn) + 4 L-Cysteinyl-tRNA(Cys) + 16 L-Glutaminyl-tRNA(Gln) + 16 Glycyl-tRNA(Gly) + L-Histidyl-tRNA(His) + 23 L-Isoleucyl-tRNA(Ile) + 33 L-Leucyl-tRNA(Leu) + 24 L-Lysine-tRNA (Lys) + 5 L-Methionyl-tRNA (Met) + 17 L-Phenylalanyl-tRNA(Phe) + 12 L-Prolyl-tRNA(Pro) + 22 L-Seryl-tRNA(Ser) + 23 L-Threonyl-tRNA(Thr) + 2 L-Tryptophanyl-tRNA(Trp) + 30 L-Valyl-tRNA(Val) + 21 L-Aspartyl-tRNA(Asp) + 27 L-Glutamyl-tRNA(Glu) -> 1414 H+ + 1414 Phosphate + 707 ADP + 707 GDP + 11 tRNA(Tyr) + 38 tRNA(Ala) + 14 tRNA(Arg) + 14 tRNA(Asn) + 4 tRNA(Cys) + 16 tRNA(Gln) + 16 tRNA(Gly) + tRNA(His) + 23 tRNA(Ile) + 33 tRNA(Leu) + 24 tRNA(Lys) + 5 tRNA(Met) + 17 tRNA(Phe) + 12 tRNA(Pro) + 22 tRNA(Ser) + 23 tRNA(Thr) + 2 tRNA(Trp) + 30 tRNA(Val) + 21 tRNA(Asp) + 27 tRNA (Glu) + PAS_chr2-2_0338_peptide | cytoplasm | - | - | -
r_PAS_chr2-2_0343_peptide_translation | 2462 H2O + 1231 ATP + 1231 GTP + 18 L-Tyrosyl-tRNA(Tyr) + 39 L-Alanyl-tRNA(Ala) + 29 L-Arginyl-tRNA(Arg) + 25 L-Asparaginyl-tRNA(Asn) + 9 L-Cysteinyl-tRNA(Cys) + 13 L-Glutaminyl-tRNA(Gln) + 53 Glycyl-tRNA(Gly) + 12 L-Histidyl-tRNA(His) + 47 L-Isoleucyl-tRNA(Ile) + 77 L-Leucyl-tRNA(Leu) + 26 L-Lysine-tRNA (Lys) + 14 L-Methionyl-tRNA (Met) + 39 L-Phenylalanyl-tRNA(Phe) + 26 L-Prolyl-tRNA(Pro) + 63 L-Seryl-tRNA(Ser) + 28 L-Threonyl-tRNA(Thr) + 6 L-Tryptophanyl-tRNA(Trp) + 47 L-Valyl-tRNA(Val) + 22 L-Aspartyl-tRNA(Asp) + 22 L-Glutamyl-tRNA(Glu) -> 2462 H+ + 2462 Phosphate + 1231 ADP + 1231 GDP + 18 tRNA(Tyr) + 39 tRNA(Ala) + 29 tRNA(Arg) + 25 tRNA(Asn) + 9 tRNA(Cys) + 13 tRNA(Gln) + 53 tRNA(Gly) + 12 tRNA(His) + 47 tRNA(Ile) + 77 tRNA(Leu) + 26 tRNA(Lys) + 14 tRNA(Met) + 39 tRNA(Phe) + 26 tRNA(Pro) + 63 tRNA(Ser) + 28 tRNA(Thr) + 6 tRNA(Trp) + 47 tRNA(Val) + 22 tRNA(Asp) + 22 tRNA (Glu) + PAS_chr2-2_0343_peptide | cytoplasm | - | - | -
r_PAS_chr2-2_0346_peptide_translation | 546 H2O + 273 ATP + 273 GTP + 4 L-Tyrosyl-tRNA(Tyr) + 10 L-Alanyl-tRNA(Ala) + 5 L-Arginyl-tRNA(Arg) + 5 L-Asparaginyl-tRNA(Asn) + 2 L-Cysteinyl-tRNA(Cys) + 8 L-Glutaminyl-tRNA(Gln) + 6 Glycyl-tRNA(Gly) + 4 L-Histidyl-tRNA(His) + 9 L-Isoleucyl-tRNA(Ile) + 20 L-Leucyl-tRNA(Leu) + 5 L-Lysine-tRNA (Lys) + 2 L-Methionyl-tRNA (Met) + 15 L-Phenylalanyl-tRNA(Phe) + 4 L-Prolyl-tRNA(Pro) + 14 L-Seryl-tRNA(Ser) + 11 L-Threonyl-tRNA(Thr) + 7 L-Valyl-tRNA(Val) + L-Aspartyl-tRNA(Asp) + 4 L-Glutamyl-tRNA(Glu) -> 546 H+ + 546 Phosphate + 273 ADP + 273 GDP + 4 tRNA(Tyr) + 10 tRNA(Ala) + 5 tRNA(Arg) + 5 tRNA(Asn) + 2 tRNA(Cys) + 8 tRNA(Gln) + 6 tRNA(Gly) + 4 tRNA(His) + 9 tRNA(Ile) + 20 tRNA(Leu) + 5 tRNA(Lys) + 2 tRNA(Met) + 15 tRNA(Phe) + 4 tRNA(Pro) + 14 tRNA(Ser) + 11 tRNA(Thr) + 7 tRNA(Val) + tRNA(Asp) + 4 tRNA (Glu) + PAS_chr2-2_0346_peptide | cytoplasm | - | - | -
r_PAS_chr2-2_0349_peptide_translation | 5774 H2O + 2887 ATP + 2887 GTP + 45 L-Tyrosyl-tRNA(Tyr) + 76 L-Alanyl-tRNA(Ala) + 85 L-Arginyl-tRNA(Arg) + 64 L-Asparaginyl-tRNA(Asn) + 22 L-Cysteinyl-tRNA(Cys) + 73 L-Glutaminyl-tRNA(Gln) + 89 Glycyl-tRNA(Gly) + 23 L-Histidyl-tRNA(His) + 80 L-Isoleucyl-tRNA(Ile) + 142 L-Leucyl-tRNA(Leu) + 98 L-Lysine-tRNA (Lys) + 27 L-Methionyl-tRNA (Met) + 46 L-Phenylalanyl-tRNA(Phe) + 63 L-Prolyl-tRNA(Pro) + 125 L-Seryl-tRNA(Ser) + 78 L-Threonyl-tRNA(Thr) + 8 L-Tryptophanyl-tRNA(Trp) + 99 L-Valyl-tRNA(Val) + 98 L-Aspartyl-tRNA(Asp) + 102 L-Glutamyl-tRNA(Glu) -> 5774 H+ + 5774 Phosphate + 2887 ADP + 2887 GDP + 45 tRNA(Tyr) + 76 tRNA(Ala) + 85 tRNA(Arg) + 64 tRNA(Asn) + 22 tRNA(Cys) + 73 tRNA(Gln) + 89 tRNA(Gly) + 23 tRNA(His) + 80 tRNA(Ile) + 142 tRNA(Leu) + 98 tRNA(Lys) + 27 tRNA(Met) + 46 tRNA(Phe) + 63 tRNA(Pro) + 125 tRNA(Ser) + 78 tRNA(Thr) + 8 tRNA(Trp) + 99 tRNA(Val) + 98 tRNA(Asp) + 102 tRNA (Glu) + PAS_chr2-2_0349_peptide | cytoplasm | - | - | -
r_PAS_chr2-2_0355_peptide_translation | 1138 H2O + 569 ATP + 569 GTP + 9 L-Tyrosyl-tRNA(Tyr) + 31 L-Alanyl-tRNA(Ala) + 9 L-Arginyl-tRNA(Arg) + 4 L-Asparaginyl-tRNA(Asn) + 2 L-Cysteinyl-tRNA(Cys) + 7 L-Glutaminyl-tRNA(Gln) + 30 Glycyl-tRNA(Gly) + L-Histidyl-tRNA(His) + 15 L-Isoleucyl-tRNA(Ile) + 22 L-Leucyl-tRNA(Leu) + 23 L-Lysine-tRNA (Lys) + 8 L-Methionyl-tRNA (Met) + 18 L-Phenylalanyl-tRNA(Phe) + 14 L-Prolyl-tRNA(Pro) + 21 L-Seryl-tRNA(Ser) + 18 L-Threonyl-tRNA(Thr) + 3 L-Tryptophanyl-tRNA(Trp) + 27 L-Valyl-tRNA(Val) + 13 L-Aspartyl-tRNA(Asp) + 9 L-Glutamyl-tRNA(Glu) -> 1138 H+ + 1138 Phosphate + 569 ADP + 569 GDP + 9 tRNA(Tyr) + 31 tRNA(Ala) + 9 tRNA(Arg) + 4 tRNA(Asn) + 2 tRNA(Cys) + 7 tRNA(Gln) + 30 tRNA(Gly) + tRNA(His) + 15 tRNA(Ile) + 22 tRNA(Leu) + 23 tRNA(Lys) + 8 tRNA(Met) + 18 tRNA(Phe) + 14 tRNA(Pro) + 21 tRNA(Ser) + 18 tRNA(Thr) + 3 tRNA(Trp) + 27 tRNA(Val) + 13 tRNA(Asp) + 9 tRNA (Glu) + PAS_chr2-2_0355_peptide | cytoplasm | - | - | -
r_PAS_chr2-2_0357_peptide_translation | 1566 H2O + 783 ATP + 783 GTP + 17 L-Tyrosyl-tRNA(Tyr) + 19 L-Alanyl-tRNA(Ala) + 8 L-Arginyl-tRNA(Arg) + 11 L-Asparaginyl-tRNA(Asn) + 5 L-Cysteinyl-tRNA(Cys) + 11 L-Glutaminyl-tRNA(Gln) + 28 Glycyl-tRNA(Gly) + 10 L-Histidyl-tRNA(His) + 32 L-Isoleucyl-tRNA(Ile) + 51 L-Leucyl-tRNA(Leu) + 19 L-Lysine-tRNA (Lys) + 11 L-Methionyl-tRNA (Met) + 36 L-Phenylalanyl-tRNA(Phe) + 18 L-Prolyl-tRNA(Pro) + 25 L-Seryl-tRNA(Ser) + 26 L-Threonyl-tRNA(Thr) + 9 L-Tryptophanyl-tRNA(Trp) + 25 L-Valyl-tRNA(Val) + 15 L-Aspartyl-tRNA(Asp) + 15 L-Glutamyl-tRNA(Glu) -> 1566 H+ + 1566 Phosphate + 783 ADP + 783 GDP + 17 tRNA(Tyr) + 19 tRNA(Ala) + 8 tRNA(Arg) + 11 tRNA(Asn) + 5 tRNA(Cys) + 11 tRNA(Gln) + 28 tRNA(Gly) + 10 tRNA(His) + 32 tRNA(Ile) + 51 tRNA(Leu) + 19 tRNA(Lys) + 11 tRNA(Met) + 36 tRNA(Phe) + 18 tRNA(Pro) + 25 tRNA(Ser) + 26 tRNA(Thr) + 9 tRNA(Trp) + 25 tRNA(Val) + 15 tRNA(Asp) + 15 tRNA (Glu) + PAS_chr2-2_0357_peptide | cytoplasm | - | - | -
r_PAS_chr2-2_0359_peptide_translation | 986 H2O + 493 ATP + 493 GTP + 10 L-Tyrosyl-tRNA(Tyr) + 9 L-Alanyl-tRNA(Ala) + 10 L-Arginyl-tRNA(Arg) + 11 L-Asparaginyl-tRNA(Asn) + 2 L-Cysteinyl-tRNA(Cys) + 12 L-Glutaminyl-tRNA(Gln) + 19 Glycyl-tRNA(Gly) + 7 L-Histidyl-tRNA(His) + 15 L-Isoleucyl-tRNA(Ile) + 22 L-Leucyl-tRNA(Leu) + 17 L-Lysine-tRNA (Lys) + 6 L-Methionyl-tRNA (Met) + 19 L-Phenylalanyl-tRNA(Phe) + 11 L-Prolyl-tRNA(Pro) + 16 L-Seryl-tRNA(Ser) + 10 L-Threonyl-tRNA(Thr) + 3 L-Tryptophanyl-tRNA(Trp) + 14 L-Valyl-tRNA(Val) + 21 L-Aspartyl-tRNA(Asp) + 12 L-Glutamyl-tRNA(Glu) -> 986 H+ + 986 Phosphate + 493 ADP + 493 GDP + 10 tRNA(Tyr) + 9 tRNA(Ala) + 10 tRNA(Arg) + 11 tRNA(Asn) + 2 tRNA(Cys) + 12 tRNA(Gln) + 19 tRNA(Gly) + 7 tRNA(His) + 15 tRNA(Ile) + 22 tRNA(Leu) + 17 tRNA(Lys) + 6 tRNA(Met) + 19 tRNA(Phe) + 11 tRNA(Pro) + 16 tRNA(Ser) + 10 tRNA(Thr) + 3 tRNA(Trp) + 14 tRNA(Val) + 21 tRNA(Asp) + 12 tRNA (Glu) + PAS_chr2-2_0359_peptide | cytoplasm | - | - | -
r_PAS_chr2-2_0366_peptide_translation | 642 H2O + 321 ATP + 321 GTP + 7 L-Tyrosyl-tRNA(Tyr) + 12 L-Alanyl-tRNA(Ala) + 11 L-Arginyl-tRNA(Arg) + 8 L-Asparaginyl-tRNA(Asn) + L-Cysteinyl-tRNA(Cys) + 8 L-Glutaminyl-tRNA(Gln) + 12 Glycyl-tRNA(Gly) + 4 L-Histidyl-tRNA(His) + 10 L-Isoleucyl-tRNA(Ile) + 10 L-Leucyl-tRNA(Leu) + 15 L-Lysine-tRNA (Lys) + 4 L-Methionyl-tRNA (Met) + 5 L-Phenylalanyl-tRNA(Phe) + 4 L-Prolyl-tRNA(Pro) + 10 L-Seryl-tRNA(Ser) + 10 L-Threonyl-tRNA(Thr) + 4 L-Tryptophanyl-tRNA(Trp) + 8 L-Valyl-tRNA(Val) + 8 L-Aspartyl-tRNA(Asp) + 9 L-Glutamyl-tRNA(Glu) -> 642 H+ + 642 Phosphate + 321 ADP + 321 GDP + 7 tRNA(Tyr) + 12 tRNA(Ala) + 11 tRNA(Arg) + 8 tRNA(Asn) + tRNA(Cys) + 8 tRNA(Gln) + 12 tRNA(Gly) + 4 tRNA(His) + 10 tRNA(Ile) + 10 tRNA(Leu) + 15 tRNA(Lys) + 4 tRNA(Met) + 5 tRNA(Phe) + 4 tRNA(Pro) + 10 tRNA(Ser) + 10 tRNA(Thr) + 4 tRNA(Trp) + 8 tRNA(Val) + 8 tRNA(Asp) + 9 tRNA (Glu) + PAS_chr2-2_0366_peptide | cytoplasm | - | - | -
r_PAS_chr2-2_0380_peptide_translation | 3690 H2O + 1845 ATP + 1845 GTP + 28 L-Tyrosyl-tRNA(Tyr) + 61 L-Alanyl-tRNA(Ala) + 41 L-Arginyl-tRNA(Arg) + 35 L-Asparaginyl-tRNA(Asn) + 5 L-Cysteinyl-tRNA(Cys) + 40 L-Glutaminyl-tRNA(Gln) + 46 Glycyl-tRNA(Gly) + 18 L-Histidyl-tRNA(His) + 52 L-Isoleucyl-tRNA(Ile) + 93 L-Leucyl-tRNA(Leu) + 66 L-Lysine-tRNA (Lys) + 17 L-Methionyl-tRNA (Met) + 48 L-Phenylalanyl-tRNA(Phe) + 32 L-Prolyl-tRNA(Pro) + 85 L-Seryl-tRNA(Ser) + 58 L-Threonyl-tRNA(Thr) + 21 L-Tryptophanyl-tRNA(Trp) + 61 L-Valyl-tRNA(Val) + 64 L-Aspartyl-tRNA(Asp) + 51 L-Glutamyl-tRNA(Glu) -> 3690 H+ + 3690 Phosphate + 1845 ADP + 1845 GDP + 28 tRNA(Tyr) + 61 tRNA(Ala) + 41 tRNA(Arg) + 35 tRNA(Asn) + 5 tRNA(Cys) + 40 tRNA(Gln) + 46 tRNA(Gly) + 18 tRNA(His) + 52 tRNA(Ile) + 93 tRNA(Leu) + 66 tRNA(Lys) + 17 tRNA(Met) + 48 tRNA(Phe) + 32 tRNA(Pro) + 85 tRNA(Ser) + 58 tRNA(Thr) + 21 tRNA(Trp) + 61 tRNA(Val) + 64 tRNA(Asp) + 51 tRNA (Glu) + PAS_chr2-2_0380_peptide | cytoplasm | - | - | -
r_PAS_chr2-2_0382_peptide_translation | 650 H2O + 325 ATP + 325 GTP + 5 L-Tyrosyl-tRNA(Tyr) + 3 L-Alanyl-tRNA(Ala) + L-Arginyl-tRNA(Arg) + 7 L-Asparaginyl-tRNA(Asn) + 3 L-Cysteinyl-tRNA(Cys) + 7 L-Glutaminyl-tRNA(Gln) + 14 Glycyl-tRNA(Gly) + 2 L-Histidyl-tRNA(His) + 10 L-Isoleucyl-tRNA(Ile) + 16 L-Leucyl-tRNA(Leu) + 21 L-Lysine-tRNA (Lys) + 2 L-Methionyl-tRNA (Met) + 13 L-Phenylalanyl-tRNA(Phe) + 9 L-Prolyl-tRNA(Pro) + 11 L-Seryl-tRNA(Ser) + 5 L-Threonyl-tRNA(Thr) + L-Tryptophanyl-tRNA(Trp) + 9 L-Valyl-tRNA(Val) + 8 L-Aspartyl-tRNA(Asp) + 15 L-Glutamyl-tRNA(Glu) -> 650 H+ + 650 Phosphate + 325 ADP + 325 GDP + 5 tRNA(Tyr) + 3 tRNA(Ala) + tRNA(Arg) + 7 tRNA(Asn) + 3 tRNA(Cys) + 7 tRNA(Gln) + 14 tRNA(Gly) + 2 tRNA(His) + 10 tRNA(Ile) + 16 tRNA(Leu) + 21 tRNA(Lys) + 2 tRNA(Met) + 13 tRNA(Phe) + 9 tRNA(Pro) + 11 tRNA(Ser) + 5 tRNA(Thr) + tRNA(Trp) + 9 tRNA(Val) + 8 tRNA(Asp) + 15 tRNA (Glu) + PAS_chr2-2_0382_peptide | cytoplasm | - | - | -
r_PAS_chr2-2_0387_peptide_translation | 6566 H2O + 3283 ATP + 3283 GTP + 47 L-Tyrosyl-tRNA(Tyr) + 112 L-Alanyl-tRNA(Ala) + 91 L-Arginyl-tRNA(Arg) + 100 L-Asparaginyl-tRNA(Asn) + 25 L-Cysteinyl-tRNA(Cys) + 74 L-Glutaminyl-tRNA(Gln) + 102 Glycyl-tRNA(Gly) + 29 L-Histidyl-tRNA(His) + 103 L-Isoleucyl-tRNA(Ile) + 140 L-Leucyl-tRNA(Leu) + 105 L-Lysine-tRNA (Lys) + 50 L-Methionyl-tRNA (Met) + 68 L-Phenylalanyl-tRNA(Phe) + 69 L-Prolyl-tRNA(Pro) + 115 L-Seryl-tRNA(Ser) + 87 L-Threonyl-tRNA(Thr) + 6 L-Tryptophanyl-tRNA(Trp) + 104 L-Valyl-tRNA(Val) + 99 L-Aspartyl-tRNA(Asp) + 115 L-Glutamyl-tRNA(Glu) -> 6566 H+ + 6566 Phosphate + 3283 ADP + 3283 GDP + 47 tRNA(Tyr) + 112 tRNA(Ala) + 91 tRNA(Arg) + 100 tRNA(Asn) + 25 tRNA(Cys) + 74 tRNA(Gln) + 102 tRNA(Gly) + 29 tRNA(His) + 103 tRNA(Ile) + 140 tRNA(Leu) + 105 tRNA(Lys) + 50 tRNA(Met) + 68 tRNA(Phe) + 69 tRNA(Pro) + 115 tRNA(Ser) + 87 tRNA(Thr) + 6 tRNA(Trp) + 104 tRNA(Val) + 99 tRNA(Asp) + 115 tRNA (Glu) + PAS_chr2-2_0387_peptide | cytoplasm | - | - | -
r_PAS_chr2-2_0391_peptide_translation | 1934 H2O + 967 ATP + 967 GTP + 20 L-Tyrosyl-tRNA(Tyr) + 42 L-Alanyl-tRNA(Ala) + 19 L-Arginyl-tRNA(Arg) + 24 L-Asparaginyl-tRNA(Asn) + 15 L-Cysteinyl-tRNA(Cys) + 13 L-Glutaminyl-tRNA(Gln) + 44 Glycyl-tRNA(Gly) + 5 L-Histidyl-tRNA(His) + 35 L-Isoleucyl-tRNA(Ile) + 39 L-Leucyl-tRNA(Leu) + 10 L-Lysine-tRNA (Lys) + 16 L-Methionyl-tRNA (Met) + 34 L-Phenylalanyl-tRNA(Phe) + 13 L-Prolyl-tRNA(Pro) + 32 L-Seryl-tRNA(Ser) + 22 L-Threonyl-tRNA(Thr) + 17 L-Tryptophanyl-tRNA(Trp) + 42 L-Valyl-tRNA(Val) + 18 L-Aspartyl-tRNA(Asp) + 23 L-Glutamyl-tRNA(Glu) -> 1934 H+ + 1934 Phosphate + 967 ADP + 967 GDP + 20 tRNA(Tyr) + 42 tRNA(Ala) + 19 tRNA(Arg) + 24 tRNA(Asn) + 15 tRNA(Cys) + 13 tRNA(Gln) + 44 tRNA(Gly) + 5 tRNA(His) + 35 tRNA(Ile) + 39 tRNA(Leu) + 10 tRNA(Lys) + 16 tRNA(Met) + 34 tRNA(Phe) + 13 tRNA(Pro) + 32 tRNA(Ser) + 22 tRNA(Thr) + 17 tRNA(Trp) + 42 tRNA(Val) + 18 tRNA(Asp) + 23 tRNA (Glu) + PAS_chr2-2_0391_peptide | cytoplasm | - | - | -
r_PAS_chr2-2_0401_peptide_translation | 1474 H2O + 737 ATP + 737 GTP + 12 L-Tyrosyl-tRNA(Tyr) + 17 L-Alanyl-tRNA(Ala) + 28 L-Arginyl-tRNA(Arg) + 29 L-Asparaginyl-tRNA(Asn) + 3 L-Cysteinyl-tRNA(Cys) + 9 L-Glutaminyl-tRNA(Gln) + 15 Glycyl-tRNA(Gly) + 7 L-Histidyl-tRNA(His) + 17 L-Isoleucyl-tRNA(Ile) + 26 L-Leucyl-tRNA(Leu) + 35 L-Lysine-tRNA (Lys) + 7 L-Methionyl-tRNA (Met) + 15 L-Phenylalanyl-tRNA(Phe) + 15 L-Prolyl-tRNA(Pro) + 36 L-Seryl-tRNA(Ser) + 18 L-Threonyl-tRNA(Thr) + 4 L-Tryptophanyl-tRNA(Trp) + 22 L-Valyl-tRNA(Val) + 30 L-Aspartyl-tRNA(Asp) + 23 L-Glutamyl-tRNA(Glu) -> 1474 H+ + 1474 Phosphate + 737 ADP + 737 GDP + 12 tRNA(Tyr) + 17 tRNA(Ala) + 28 tRNA(Arg) + 29 tRNA(Asn) + 3 tRNA(Cys) + 9 tRNA(Gln) + 15 tRNA(Gly) + 7 tRNA(His) + 17 tRNA(Ile) + 26 tRNA(Leu) + 35 tRNA(Lys) + 7 tRNA(Met) + 15 tRNA(Phe) + 15 tRNA(Pro) + 36 tRNA(Ser) + 18 tRNA(Thr) + 4 tRNA(Trp) + 22 tRNA(Val) + 30 tRNA(Asp) + 23 tRNA (Glu) + PAS_chr2-2_0401_peptide | cytoplasm | - | - | -
r_PAS_chr2-2_0402_peptide_translation | 2258 H2O + 1129 ATP + 1129 GTP + 11 L-Tyrosyl-tRNA(Tyr) + 51 L-Alanyl-tRNA(Ala) + 34 L-Arginyl-tRNA(Arg) + 16 L-Asparaginyl-tRNA(Asn) + 10 L-Cysteinyl-tRNA(Cys) + 25 L-Glutaminyl-tRNA(Gln) + 34 Glycyl-tRNA(Gly) + 11 L-Histidyl-tRNA(His) + 45 L-Isoleucyl-tRNA(Ile) + 53 L-Leucyl-tRNA(Leu) + 31 L-Lysine-tRNA (Lys) + 17 L-Methionyl-tRNA (Met) + 11 L-Phenylalanyl-tRNA(Phe) + 21 L-Prolyl-tRNA(Pro) + 38 L-Seryl-tRNA(Ser) + 28 L-Threonyl-tRNA(Thr) + 5 L-Tryptophanyl-tRNA(Trp) + 49 L-Valyl-tRNA(Val) + 34 L-Aspartyl-tRNA(Asp) + 40 L-Glutamyl-tRNA(Glu) -> 2258 H+ + 2258 Phosphate + 1129 ADP + 1129 GDP + 11 tRNA(Tyr) + 51 tRNA(Ala) + 34 tRNA(Arg) + 16 tRNA(Asn) + 10 tRNA(Cys) + 25 tRNA(Gln) + 34 tRNA(Gly) + 11 tRNA(His) + 45 tRNA(Ile) + 53 tRNA(Leu) + 31 tRNA(Lys) + 17 tRNA(Met) + 11 tRNA(Phe) + 21 tRNA(Pro) + 38 tRNA(Ser) + 28 tRNA(Thr) + 5 tRNA(Trp) + 49 tRNA(Val) + 34 tRNA(Asp) + 40 tRNA (Glu) + PAS_chr2-2_0402_peptide | cytoplasm | - | - | -
r_PAS_chr2-2_0407_peptide_translation | 1654 H2O + 827 ATP + 827 GTP + 10 L-Tyrosyl-tRNA(Tyr) + 42 L-Alanyl-tRNA(Ala) + 17 L-Arginyl-tRNA(Arg) + 14 L-Asparaginyl-tRNA(Asn) + 5 L-Cysteinyl-tRNA(Cys) + 17 L-Glutaminyl-tRNA(Gln) + 37 Glycyl-tRNA(Gly) + 6 L-Histidyl-tRNA(His) + 28 L-Isoleucyl-tRNA(Ile) + 40 L-Leucyl-tRNA(Leu) + 27 L-Lysine-tRNA (Lys) + 8 L-Methionyl-tRNA (Met) + 15 L-Phenylalanyl-tRNA(Phe) + 15 L-Prolyl-tRNA(Pro) + 28 L-Seryl-tRNA(Ser) + 14 L-Threonyl-tRNA(Thr) + 2 L-Tryptophanyl-tRNA(Trp) + 32 L-Valyl-tRNA(Val) + 29 L-Aspartyl-tRNA(Asp) + 27 L-Glutamyl-tRNA(Glu) -> 1654 H+ + 1654 Phosphate + 827 ADP + 827 GDP + 10 tRNA(Tyr) + 42 tRNA(Ala) + 17 tRNA(Arg) + 14 tRNA(Asn) + 5 tRNA(Cys) + 17 tRNA(Gln) + 37 tRNA(Gly) + 6 tRNA(His) + 28 tRNA(Ile) + 40 tRNA(Leu) + 27 tRNA(Lys) + 8 tRNA(Met) + 15 tRNA(Phe) + 15 tRNA(Pro) + 28 tRNA(Ser) + 14 tRNA(Thr) + 2 tRNA(Trp) + 32 tRNA(Val) + 29 tRNA(Asp) + 27 tRNA (Glu) + PAS_chr2-2_0407_peptide | cytoplasm | - | - | -
r_PAS_chr2-2_0408_peptide_translation | 1306 H2O + 653 ATP + 653 GTP + 13 L-Tyrosyl-tRNA(Tyr) + 25 L-Alanyl-tRNA(Ala) + 10 L-Arginyl-tRNA(Arg) + 15 L-Asparaginyl-tRNA(Asn) + 13 L-Cysteinyl-tRNA(Cys) + 11 L-Glutaminyl-tRNA(Gln) + 25 Glycyl-tRNA(Gly) + 11 L-Histidyl-tRNA(His) + 20 L-Isoleucyl-tRNA(Ile) + 34 L-Leucyl-tRNA(Leu) + 15 L-Lysine-tRNA (Lys) + 5 L-Methionyl-tRNA (Met) + 11 L-Phenylalanyl-tRNA(Phe) + 14 L-Prolyl-tRNA(Pro) + 24 L-Seryl-tRNA(Ser) + 19 L-Threonyl-tRNA(Thr) + L-Tryptophanyl-tRNA(Trp) + 26 L-Valyl-tRNA(Val) + 17 L-Aspartyl-tRNA(Asp) + 17 L-Glutamyl-tRNA(Glu) -> 1306 H+ + 1306 Phosphate + 653 ADP + 653 GDP + 13 tRNA(Tyr) + 25 tRNA(Ala) + 10 tRNA(Arg) + 15 tRNA(Asn) + 13 tRNA(Cys) + 11 tRNA(Gln) + 25 tRNA(Gly) + 11 tRNA(His) + 20 tRNA(Ile) + 34 tRNA(Leu) + 15 tRNA(Lys) + 5 tRNA(Met) + 11 tRNA(Phe) + 14 tRNA(Pro) + 24 tRNA(Ser) + 19 tRNA(Thr) + tRNA(Trp) + 26 tRNA(Val) + 17 tRNA(Asp) + 17 tRNA (Glu) + PAS_chr2-2_0408_peptide | cytoplasm | - | - | -
r_PAS_chr2-2_0420_peptide_translation | 2822 H2O + 1411 ATP + 1411 GTP + 29 L-Tyrosyl-tRNA(Tyr) + 35 L-Alanyl-tRNA(Ala) + 46 L-Arginyl-tRNA(Arg) + 32 L-Asparaginyl-tRNA(Asn) + 5 L-Cysteinyl-tRNA(Cys) + 26 L-Glutaminyl-tRNA(Gln) + 37 Glycyl-tRNA(Gly) + 12 L-Histidyl-tRNA(His) + 44 L-Isoleucyl-tRNA(Ile) + 65 L-Leucyl-tRNA(Leu) + 56 L-Lysine-tRNA (Lys) + 12 L-Methionyl-tRNA (Met) + 37 L-Phenylalanyl-tRNA(Phe) + 27 L-Prolyl-tRNA(Pro) + 52 L-Seryl-tRNA(Ser) + 31 L-Threonyl-tRNA(Thr) + 11 L-Tryptophanyl-tRNA(Trp) + 49 L-Valyl-tRNA(Val) + 52 L-Aspartyl-tRNA(Asp) + 47 L-Glutamyl-tRNA(Glu) -> 2822 H+ + 2822 Phosphate + 1411 ADP + 1411 GDP + 29 tRNA(Tyr) + 35 tRNA(Ala) + 46 tRNA(Arg) + 32 tRNA(Asn) + 5 tRNA(Cys) + 26 tRNA(Gln) + 37 tRNA(Gly) + 12 tRNA(His) + 44 tRNA(Ile) + 65 tRNA(Leu) + 56 tRNA(Lys) + 12 tRNA(Met) + 37 tRNA(Phe) + 27 tRNA(Pro) + 52 tRNA(Ser) + 31 tRNA(Thr) + 11 tRNA(Trp) + 49 tRNA(Val) + 52 tRNA(Asp) + 47 tRNA (Glu) + PAS_chr2-2_0420_peptide | cytoplasm | - | - | -
r_PAS_chr2-2_0423_peptide_translation | 5362 H2O + 2681 ATP + 2681 GTP + 41 L-Tyrosyl-tRNA(Tyr) + 73 L-Alanyl-tRNA(Ala) + 69 L-Arginyl-tRNA(Arg) + 63 L-Asparaginyl-tRNA(Asn) + 20 L-Cysteinyl-tRNA(Cys) + 40 L-Glutaminyl-tRNA(Gln) + 122 Glycyl-tRNA(Gly) + 27 L-Histidyl-tRNA(His) + 97 L-Isoleucyl-tRNA(Ile) + 129 L-Leucyl-tRNA(Leu) + 76 L-Lysine-tRNA (Lys) + 25 L-Methionyl-tRNA (Met) + 52 L-Phenylalanyl-tRNA(Phe) + 62 L-Prolyl-tRNA(Pro) + 105 L-Seryl-tRNA(Ser) + 79 L-Threonyl-tRNA(Thr) + 3 L-Tryptophanyl-tRNA(Trp) + 99 L-Valyl-tRNA(Val) + 79 L-Aspartyl-tRNA(Asp) + 79 L-Glutamyl-tRNA(Glu) -> 5362 H+ + 5362 Phosphate + 2681 ADP + 2681 GDP + 41 tRNA(Tyr) + 73 tRNA(Ala) + 69 tRNA(Arg) + 63 tRNA(Asn) + 20 tRNA(Cys) + 40 tRNA(Gln) + 122 tRNA(Gly) + 27 tRNA(His) + 97 tRNA(Ile) + 129 tRNA(Leu) + 76 tRNA(Lys) + 25 tRNA(Met) + 52 tRNA(Phe) + 62 tRNA(Pro) + 105 tRNA(Ser) + 79 tRNA(Thr) + 3 tRNA(Trp) + 99 tRNA(Val) + 79 tRNA(Asp) + 79 tRNA (Glu) + PAS_chr2-2_0423_peptide | cytoplasm | - | - | -
r_PAS_chr2-2_0431_peptide_translation | 2522 H2O + 1261 ATP + 1261 GTP + 16 L-Tyrosyl-tRNA(Tyr) + 47 L-Alanyl-tRNA(Ala) + 40 L-Arginyl-tRNA(Arg) + 26 L-Asparaginyl-tRNA(Asn) + 8 L-Cysteinyl-tRNA(Cys) + 28 L-Glutaminyl-tRNA(Gln) + 34 Glycyl-tRNA(Gly) + 23 L-Histidyl-tRNA(His) + 31 L-Isoleucyl-tRNA(Ile) + 77 L-Leucyl-tRNA(Leu) + 35 L-Lysine-tRNA (Lys) + 12 L-Methionyl-tRNA (Met) + 19 L-Phenylalanyl-tRNA(Phe) + 21 L-Prolyl-tRNA(Pro) + 50 L-Seryl-tRNA(Ser) + 39 L-Threonyl-tRNA(Thr) + 4 L-Tryptophanyl-tRNA(Trp) + 48 L-Valyl-tRNA(Val) + 35 L-Aspartyl-tRNA(Asp) + 37 L-Glutamyl-tRNA(Glu) -> 2522 H+ + 2522 Phosphate + 1261 ADP + 1261 GDP + 16 tRNA(Tyr) + 47 tRNA(Ala) + 40 tRNA(Arg) + 26 tRNA(Asn) + 8 tRNA(Cys) + 28 tRNA(Gln) + 34 tRNA(Gly) + 23 tRNA(His) + 31 tRNA(Ile) + 77 tRNA(Leu) + 35 tRNA(Lys) + 12 tRNA(Met) + 19 tRNA(Phe) + 21 tRNA(Pro) + 50 tRNA(Ser) + 39 tRNA(Thr) + 4 tRNA(Trp) + 48 tRNA(Val) + 35 tRNA(Asp) + 37 tRNA (Glu) + PAS_chr2-2_0431_peptide | cytoplasm | - | - | -
r_PAS_chr2-2_0434_peptide_translation | 626 H2O + 313 ATP + 313 GTP + 5 L-Tyrosyl-tRNA(Tyr) + 9 L-Alanyl-tRNA(Ala) + 11 L-Arginyl-tRNA(Arg) + 9 L-Asparaginyl-tRNA(Asn) + L-Cysteinyl-tRNA(Cys) + 7 L-Glutaminyl-tRNA(Gln) + 9 Glycyl-tRNA(Gly) + 2 L-Histidyl-tRNA(His) + 12 L-Isoleucyl-tRNA(Ile) + 11 L-Leucyl-tRNA(Leu) + 7 L-Lysine-tRNA (Lys) + 4 L-Methionyl-tRNA (Met) + 5 L-Phenylalanyl-tRNA(Phe) + 6 L-Prolyl-tRNA(Pro) + 7 L-Seryl-tRNA(Ser) + 10 L-Threonyl-tRNA(Thr) + L-Tryptophanyl-tRNA(Trp) + 7 L-Valyl-tRNA(Val) + 14 L-Aspartyl-tRNA(Asp) + 19 L-Glutamyl-tRNA(Glu) -> 626 H+ + 626 Phosphate + 313 ADP + 313 GDP + 5 tRNA(Tyr) + 9 tRNA(Ala) + 11 tRNA(Arg) + 9 tRNA(Asn) + tRNA(Cys) + 7 tRNA(Gln) + 9 tRNA(Gly) + 2 tRNA(His) + 12 tRNA(Ile) + 11 tRNA(Leu) + 7 tRNA(Lys) + 4 tRNA(Met) + 5 tRNA(Phe) + 6 tRNA(Pro) + 7 tRNA(Ser) + 10 tRNA(Thr) + tRNA(Trp) + 7 tRNA(Val) + 14 tRNA(Asp) + 19 tRNA (Glu) + PAS_chr2-2_0434_peptide | cytoplasm | - | - | -
r_PAS_chr2-2_0437_peptide_translation | 6106 H2O + 3053 ATP + 3053 GTP + 68 L-Tyrosyl-tRNA(Tyr) + 85 L-Alanyl-tRNA(Ala) + 85 L-Arginyl-tRNA(Arg) + 84 L-Asparaginyl-tRNA(Asn) + 26 L-Cysteinyl-tRNA(Cys) + 50 L-Glutaminyl-tRNA(Gln) + 90 Glycyl-tRNA(Gly) + 43 L-Histidyl-tRNA(His) + 94 L-Isoleucyl-tRNA(Ile) + 150 L-Leucyl-tRNA(Leu) + 70 L-Lysine-tRNA (Lys) + 26 L-Methionyl-tRNA (Met) + 73 L-Phenylalanyl-tRNA(Phe) + 74 L-Prolyl-tRNA(Pro) + 126 L-Seryl-tRNA(Ser) + 77 L-Threonyl-tRNA(Thr) + 27 L-Tryptophanyl-tRNA(Trp) + 84 L-Valyl-tRNA(Val) + 87 L-Aspartyl-tRNA(Asp) + 107 L-Glutamyl-tRNA(Glu) -> 6106 H+ + 6106 Phosphate + 3053 ADP + 3053 GDP + 68 tRNA(Tyr) + 85 tRNA(Ala) + 85 tRNA(Arg) + 84 tRNA(Asn) + 26 tRNA(Cys) + 50 tRNA(Gln) + 90 tRNA(Gly) + 43 tRNA(His) + 94 tRNA(Ile) + 150 tRNA(Leu) + 70 tRNA(Lys) + 26 tRNA(Met) + 73 tRNA(Phe) + 74 tRNA(Pro) + 126 tRNA(Ser) + 77 tRNA(Thr) + 27 tRNA(Trp) + 84 tRNA(Val) + 87 tRNA(Asp) + 107 tRNA (Glu) + PAS_chr2-2_0437_peptide | cytoplasm | - | - | -
r_PAS_chr2-2_0446_peptide_translation | 946 H2O + 473 ATP + 473 GTP + 13 L-Tyrosyl-tRNA(Tyr) + 10 L-Alanyl-tRNA(Ala) + 5 L-Arginyl-tRNA(Arg) + 12 L-Asparaginyl-tRNA(Asn) + 2 L-Cysteinyl-tRNA(Cys) + 7 L-Glutaminyl-tRNA(Gln) + 9 Glycyl-tRNA(Gly) + 4 L-Histidyl-tRNA(His) + 19 L-Isoleucyl-tRNA(Ile) + 22 L-Leucyl-tRNA(Leu) + 22 L-Lysine-tRNA (Lys) + 2 L-Methionyl-tRNA (Met) + 12 L-Phenylalanyl-tRNA(Phe) + 8 L-Prolyl-tRNA(Pro) + 19 L-Seryl-tRNA(Ser) + 12 L-Threonyl-tRNA(Thr) + 2 L-Tryptophanyl-tRNA(Trp) + 21 L-Valyl-tRNA(Val) + 19 L-Aspartyl-tRNA(Asp) + 16 L-Glutamyl-tRNA(Glu) -> 946 H+ + 946 Phosphate + 473 ADP + 473 GDP + 13 tRNA(Tyr) + 10 tRNA(Ala) + 5 tRNA(Arg) + 12 tRNA(Asn) + 2 tRNA(Cys) + 7 tRNA(Gln) + 9 tRNA(Gly) + 4 tRNA(His) + 19 tRNA(Ile) + 22 tRNA(Leu) + 22 tRNA(Lys) + 2 tRNA(Met) + 12 tRNA(Phe) + 8 tRNA(Pro) + 19 tRNA(Ser) + 12 tRNA(Thr) + 2 tRNA(Trp) + 21 tRNA(Val) + 19 tRNA(Asp) + 16 tRNA (Glu) + PAS_chr2-2_0446_peptide | cytoplasm | - | - | -